Pathway: Nicotinate and nicotinamide metabolism - Staphylococcus aureus subsp. aureus LGA251 (MRSA)
KEGG pathway suf00760
Organism: Staphylococcus aureus subsp. aureus LGA251 (MRSA) (Prokaryotes > Bacteria > Bacilli > Staphylococcus)
Genes are placed on KEGG's reference pathway by orthology. The organism may not use every step.
Class: Metabolism > Metabolism of cofactors and vitamins

Reactions:
Nicotinate D-ribonucleotide <=> Deamino-NAD+. ATP + Nicotinate D-ribonucleotide <=> Diphosphate + Deamino-NAD+ (R03005, EC 2.7.7.18). Catalysed by nicotinate-nucleotide adenylyltransferase: SARLGA251_14990.
Deamino-NAD+ => NAD+. ATP + Deamino-NAD+ + Ammonia <=> AMP + Diphosphate + NAD+ (R00189, EC 6.3.1.5). Catalysed by NAD+ synthase: SARLGA251_17970.
Nicotinate D-ribonucleotide <=> Nicotinate. Nicotinate D-ribonucleotide + Diphosphate + ADP + Orthophosphate <=> Nicotinate + 5-Phospho-alpha-D-ribose 1-diphosphate + ATP + H2O + H+ (R01724, EC 6.3.4.21). Catalysed by nicotinate phosphoribosyltransferase: SARLGA251_17980.
Nicotinate D-ribonucleoside <=> Nicotinate. Nicotinate D-ribonucleoside + Orthophosphate <=> Nicotinate + alpha-D-Ribose 1-phosphate + H+ (R02295, EC 2.4.2.1). Catalysed by purine-nucleoside phosphorylase: deoD1 (SARLGA251_01100), deoD2 (SARLGA251_19390).
Nicotinamide D-ribonucleotide <=> NAD+. ATP + Nicotinamide D-ribonucleotide <=> Diphosphate + NAD+ (R00137, EC 2.7.7.18). Catalysed by nicotinate-nucleotide adenylyltransferase: SARLGA251_14990.
NAD+ => NADP+. ATP + NAD+ <=> ADP + NADP+ (R00104, EC 2.7.1.23). Catalysed by NAD+ kinase: ppnK (SARLGA251_09220).
NAD+ => Nicotinamide. NAD+ + Histone N6-acetyl-L-lysine + H2O <=> Nicotinamide + Histone-L-lysine + O-Acetyl-ADP-ribose + H+ (R10633, EC 2.3.1.286). Catalysed by NAD-dependent protein deacetylase/lipoamidase: SARLGA251_19920.
NAD+ => Nicotinamide. NAD+ + Protein N6-acetyl-L-lysine + H2O <=> Nicotinamide + Protein lysine + O-Acetyl-ADP-ribose + H+ (R10634, EC 2.3.1.286). Catalysed by NAD-dependent protein deacetylase/lipoamidase: SARLGA251_19920.
Nicotinamide-beta-riboside <=> Nicotinamide. Nicotinamide-beta-riboside + Orthophosphate <=> Nicotinamide + alpha-D-Ribose 1-phosphate (R02294, EC 2.4.2.1). Catalysed by purine-nucleoside phosphorylase: deoD1, deoD2.
